One subsystem of BovataMiyake (maureencarey/paradigm), a genome-scale metabolic model of an organism or community that the file does not name: 12 reactions and 11 genes.
The model file names no subsystems; reactions are grouped by the subsystem or pathway that their identifiers have in BiGG, VMH, KEGG or MetaCyc, so a group may be only a fragment of its pathway.

1. 1 phosphatidylinositol 3 5 bisphosphate 5 phosphatase  yeast specific
   H2O + 0.01 1 Phosphatidyl D myo inositol 3 5 bisphosphate yeast specific => Phosphate + 0.01 Phosphatidyl 1D myo 3 inositol yeast specific  (cytoplasm)
   Genes: BOVATA_016590-t37_1-p1 or BOVATA_020260-t37_1-p1

2. 1 phosphatidylinositol 3 kinase  yeast specific
   ATP + 0.01 Phosphatidyl 1D myo inositol yeast specific => ADP + H+ + 0.01 Phosphatidyl 1D myo 3 inositol yeast specific  (cytoplasm)
   Genes: BOVATA_013360-t37_1-p1 or BOVATA_028890-t37_1-p1

3. Glycerol 3 phosphate acyltransferase  glycerol 3 phosphate   yeast specific
   0.02 Decanoyl-CoA (n-C10:0CoA) + 0.06 Dodecanoyl-CoA (n-C12:0CoA) + Glycerol 3-phosphate + 0.17 Hexadecenoyl-CoA (n-C16:1CoA) + 0.09 Octadecynoyl CoA n C182CoA + 0.24 Octadecenoyl-CoA (n-C18:1CoA) + 0.27 Palmitoyl-CoA (n-C16:0CoA) + 0.05 Stearoyl-CoA (n-C18:0CoA) + 0.1 Tetradecanoyl-CoA (n-C14:0CoA) => 0.01 1 Acyl sn glycerol 3 phosphate + CoA  (cytoplasm)
   Genes: BOVATA_011970-t37_1-p1

4. CDP Diacylglycerol synthetase  yeast specific
   CTP + H+ + 0.01 Phosphatidate yeast specific => 0.01 CDPdiacylglycerol yeast specific + Diphosphate  (cytoplasm)
   Genes: BOVATA_021140-t37_1-p1

5. CDP diacylglycerol  serine O phosphatidyltransferae  yeast specific  mitochondrial
   0.01 CDPdiacylglycerol yeast specific [cytoplasm] + Glycerol 3-phosphate [cytoplasm] => CMP [cytoplasm] + H+ [cytoplasm] + 0.01 Phosphatidylglycerophosphate yeast specific [mitochondrion]
   Genes: BOVATA_016330-t37_1-p1

6. Glycerol 3 phosphate acyltransferase  glycerone phosphate   yeast specific
   0.02 Decanoyl-CoA (n-C10:0CoA) + 0.06 Dodecanoyl-CoA (n-C12:0CoA) + Dihydroxyacetone phosphate + 0.17 Hexadecenoyl-CoA (n-C16:1CoA) + 0.09 Octadecynoyl CoA n C182CoA + 0.24 Octadecenoyl-CoA (n-C18:1CoA) + 0.27 Palmitoyl-CoA (n-C16:0CoA) + 0.05 Stearoyl-CoA (n-C18:0CoA) + 0.1 Tetradecanoyl-CoA (n-C14:0CoA) => 0.01 1 Acyl glycerone 3 phosphate yeast specific + CoA  (cytoplasm)
   Genes: BOVATA_011970-t37_1-p1

7. Phosphatidylinositol 4 kinase  yeast specific
   ATP + 0.01 Phosphatidyl 1D myo inositol yeast specific => ADP + H+ + 0.01 Phosphatidyl 1D myo 4 inositol yeast specific  (cytoplasm)
   Genes: BOVATA_019320-t37_1-p1

8. Phosphatidylinositol 4 phosphate 5 kinase  yeast specfic
   ATP + 0.01 Phosphatidyl 1D myo 4 inositol yeast specific => ADP + H+ + 0.01 1 Phosphatidyl D myo inositol 4 5 bisphosphate yeast specific  (cytoplasm)
   Genes: BOVATA_023570-t37_1-p1

9. 1 phosphatidylinositol 4 5 bisphosphate 5 phosphatase  yeast specific
   H2O + 0.01 1 Phosphatidyl D myo inositol 4 5 bisphosphate yeast specific => Phosphate + 0.01 Phosphatidyl 1D myo 4 inositol yeast specific  (cytoplasm)
   Genes: BOVATA_016590-t37_1-p1

10. 1 phosphatidylinositol 4 5 bisphosphate phosphodiesterase  yeast specific
   H2O + 0.01 1 Phosphatidyl D myo inositol 4 5 bisphosphate yeast specific => 0.01 1 2 Diacylglycerol yeast specific + H+ + 1D myo Inositol 1 4 5 trisphosphate  (cytoplasm)
   Genes: BOVATA_017330-t37_1-p1

11. Diacylglycerol cholinephosphotransferase  yeast specific
   0.01 1 2 Diacylglycerol yeast specific + CDPcholine => CMP + H+ + 0.01 Phosphatidylcholine yeast specific  (cytoplasm)
   Genes: BOVATA_016880-t37_1-p1

12. Ethanolaminephosphotransferase  yeast specific
   0.01 1 2 Diacylglycerol yeast specific + CDPethanolamine => CMP + H+ + 0.01 Phosphatidylethanolamine yeast specific  (cytoplasm)
   Genes: BOVATA_016880-t37_1-p1

Subsystem: Phospholipid Biosynthesis